# One carbon pool by folate - Pasteurella multocida subsp. multocida HN06
KEGG pathway pmv00670
Organism: Pasteurella multocida subsp. multocida HN06 (Prokaryotes > Bacteria > other Gammaproteobacteria > Pasteurella)
Derived from the reference map by orthology, which does not show that the pathway is active here.
Class: Metabolism > Metabolism of cofactors and vitamins

## C1-unit interconversion, prokaryotes (module M00140, partly present)
(1) Tetrahydrofolate <=> 5,10-Methylenetetrahydrofolate. 5,10-Methylenetetrahydrofolate + Glycine + H2O <=> Tetrahydrofolate + L-Serine (R00945, EC 2.1.2.1). Catalysed by glycine hydroxymethyltransferase: glyA (PMCN06_1071).
(2) 5,10-Methylenetetrahydrofolate <=> 5,10-Methenyltetrahydrofolate. 5,10-Methylenetetrahydrofolate + NADP+ <=> 5,10-Methenyltetrahydrofolate + NADPH (R01220, EC 1.5.1.5). Catalysed by methylenetetrahydrofolate dehydrogenase (NADP+) / methenyltetrahydrofolate cyclohydrolase: folD (PMCN06_1377).
(3) 5,10-Methenyltetrahydrofolate <=> 10-Formyltetrahydrofolate. 5,10-Methenyltetrahydrofolate + H2O <=> 10-Formyltetrahydrofolate + H+ (R01655, EC 3.5.4.9). Catalysed by methylenetetrahydrofolate dehydrogenase (NADP+) / methenyltetrahydrofolate cyclohydrolase: folD.
(4) 10-Formyltetrahydrofolate <=> Tetrahydrofolate. Reaction R00943. No gene is listed for this step.

## Further reactions
- L-Methionine => S-Adenosyl-L-methionine. Orthophosphate + Diphosphate + S-Adenosyl-L-methionine <=> ATP + L-Methionine + H2O (R00177, EC 2.5.1.6). Catalysed by S-adenosylmethionine synthetase: metX (PMCN06_0202).
- 5,10-Methylenetetrahydrofolate <=> Dihydrofolate. dUMP + 5,10-Methylenetetrahydrofolate <=> Dihydrofolate + dTMP (R02101, EC 2.1.1.45). Catalysed by thymidylate synthase: thyA (PMCN06_1227).
- Dihydrofolate <=> Tetrahydrofolate. Tetrahydrofolate + NAD+ <=> Dihydrofolate + NADH + H+ (R00936, EC 1.5.1.3). Catalysed by dihydrofolate reductase: folA (PMCN06_1478).
- Dihydrofolate <=> Tetrahydrofolate. Tetrahydrofolate + NADP+ <=> Dihydrofolate + NADPH + H+ (R00939, EC 1.5.1.3). Catalysed by dihydrofolate reductase: folA.
- 5,10-Methylenetetrahydrofolate => 5-Methyltetrahydrofolate. 5-Methyltetrahydrofolate + NAD+ <=> 5,10-Methylenetetrahydrofolate + NADH + H+ (R07168, EC 1.5.1.54). Catalysed by methylenetetrahydrofolate reductase (NADH): metF (PMCN06_1058).
- Folinic acid => 5,10-Methenyltetrahydrofolate. ATP + Folinic acid + H+ <=> ADP + Orthophosphate + 5,10-Methenyltetrahydrofolate (R02301, EC 6.3.3.2). Catalysed by 5-formyltetrahydrofolate cyclo-ligase: PMCN06_2125.
- 5,10-Methenyltetrahydrofolate => Tetrahydrofolate. 5'-Phosphoribosylglycinamide + 5,10-Methenyltetrahydrofolate + H2O <=> 5'-Phosphoribosyl-N-formylglycinamide + Tetrahydrofolate (R04326, EC 2.1.2.2). Catalysed by phosphoribosylglycinamide formyltransferase 1: purN (PMCN06_1290).
- 10-Formyltetrahydrofolate => Tetrahydrofolate. 10-Formyltetrahydrofolate + H2O <=> Formate + Tetrahydrofolate (R00944, EC 3.5.1.10). Catalysed by formyltetrahydrofolate deformylase: purU (PMCN06_0951).
- 10-Formyltetrahydrofolate <=> Tetrahydrofolate. 10-Formyltetrahydrofolate + 5'-Phosphoribosylglycinamide <=> Tetrahydrofolate + 5'-Phosphoribosyl-N-formylglycinamide (R04325, EC 2.1.2.2). Catalysed by phosphoribosylglycinamide formyltransferase 1: purN.
- 10-Formyltetrahydrofolate <=> Tetrahydrofolate. 10-Formyltetrahydrofolate + 1-(5'-Phosphoribosyl)-5-amino-4-imidazolecarboxamide <=> Tetrahydrofolate + 1-(5'-Phosphoribosyl)-5-formamido-4-imidazolecarboxamide (R04560, EC 2.1.2.3). Catalysed by phosphoribosylaminoimidazolecarboxamide formyltransferase / IMP cyclohydrolase: purH (PMCN06_1074).
- Folate => Tetrahydrofolate. Tetrahydrofolate + 2 NAD+ <=> Folate + 2 NADH + 2 H+ (R00937, EC 1.5.1.3). Catalysed by dihydrofolate reductase: folA.
- Folate => Tetrahydrofolate. Tetrahydrofolate + 2 NADP+ <=> Folate + 2 NADPH + 2 H+ (R00940, EC 1.5.1.3). Catalysed by dihydrofolate reductase: folA.
- Folate <=> Dihydrofolate. Dihydrofolate + NAD+ <=> Folate + NADH + H+ (R02235, EC 1.5.1.3). Catalysed by dihydrofolate reductase: folA.
- Folate <=> Dihydrofolate. Dihydrofolate + NADP+ <=> Folate + NADPH + H+ (R02236, EC 1.5.1.3). Catalysed by dihydrofolate reductase: folA.

## Other genes on the map
- pdhD (PMCN06_0971): dihydrolipoamide dehydrogenase [K00382; EC 1.8.1.4]

## Modules complete in this genome
- Tetrahydrofolate biosynthesis, GTP => THF (M00126)
